Glyoxylate and dicarboxylate metabolism in Xanthomonas sacchari
Subsystem of KBase model GCF_000815185.1, a genome-scale metabolic model of Xanthomonas sacchari. It holds 14 reactions and 19 genes.
The model file names no subsystems; reactions are grouped by the subsystem or pathway that their identifiers have in BiGG, VMH, KEGG or MetaCyc, so a group may be only a fragment of its pathway.

1. (R)-Glycerate:NAD+ oxidoreductase, EC 1.1.1.60
   NAD + Glycerate <-> NADH + H+ + Tartronate semialdehyde  (cytosol)
   Genes: SB85_RS11470
   KEGG R01745

2. hydroxypyruvate aldose-ketose-isomerase, EC 5.3.1.22
   Hydroxypyruvate <-> Tartronate semialdehyde  (cytosol)
   Genes: SB85_RS19115
   KEGG R01394

3. (R)-Glycerate:NADP+ oxidoreductase, EC 1.1.1.60
   NADP + Glycerate <-> NADPH + H+ + Tartronate semialdehyde  (cytosol)
   Genes: SB85_RS11470
   KEGG R01747

4. isocitrate glyoxylate-lyase (succinate-forming), EC 4.1.3.1
   Isocitrate <-> Succinate + Glyoxalate  (cytosol)
   Genes: SB85_RS13865
   KEGG R00479

5. Glycolate:NADP+ oxidoreductase, EC 1.1.1.26, 1.1.1.79
   NADP + Glycolate <-> NADPH + Glyoxalate + H+  (cytosol)
   Genes: SB85_RS05790
   KEGG R00465

6. Glycolate:NAD+ oxidoreductase, EC 1.1.1.26, 1.1.1.29, 1.1.99.14
   NAD + Glycolate <-> NADH + Glyoxalate + H+  (cytosol)
   Genes: SB85_RS05790
   KEGG R00717

7. aldehyde dehydrogenase (glyoxylate, NAD)
   H2O + NAD + Glyoxalate <-> NADH + 2 H+ + Oxalate  (cytosol)
   Genes: SB85_RS04725 and SB85_RS12350 and SB85_RS04985 and SB85_RS12680

8. (R)-3-Hydroxybutanoyl-CoA:NADP+ oxidoreductase, EC 1.1.1.36
   NADP + (R)-3-Hydroxybutanoyl-CoA <-> NADPH + H+ + Acetoacetyl-CoA  (cytosol)
   Genes: SB85_RS04000 and SB85_RS17060
   KEGG R01977

9. hydrogen-peroxide:hydrogen-peroxide oxidoreductase, EC 1.11.1.21, 1.11.1.6
   2 H2O2 -> 2 H2O + O2  (cytosol)
   Genes: SB85_RS14355 and SB85_RS11230 and SB85_RS07165
   KEGG R00009

10. 10-Formyltetrahydrofolate amidohydrolase, EC 3.5.1.10
   H2O + 10-Formyltetrahydrofolate -> Formate + H+ + Tetrahydrofolate  (cytosol)
   Genes: SB85_RS11460
   KEGG R00944

11. Formate:NAD+ oxidoreductase, EC 1.17.1.9, 1.2.1.2
   NAD + Formate -> NADH + CO2  (cytosol)
   Genes: SB85_RS04700 or SB85_RS04705
   KEGG R00519

12. L-Glutamate:ferredoxin oxidoreductase (transaminating), EC 1.4.7.1
   2 L-Glutamate + 2 Oxidizedferredoxin <-> 2-Oxoglutarate + L-Glutamine + 2 H+ + 2 Reducedferredoxin  (cytosol)
   Genes: SB85_RS20020
   KEGG R00021

13. 2-Phosphoglycolate phosphohydrolase, EC 3.1.3.18
   H2O + 2-Phosphoglycolate -> Phosphate + Glycolate  (cytosol)
   Genes: SB85_RS09755 and SB85_RS17870
   KEGG R01334

14. glycolaldehyde:NAD+ oxidoreductase, EC 1.2.1.21
   H2O + NAD + Glycolaldehyde -> NADH + 2 H+ + Glycolate  (cytosol)
   KEGG R01333